A KEGG organism pathway
Organism: Cyanobacterium endosymbiont of Epithemia turgida (Prokaryotes > Bacteria > Cyanobacteriota > unclassified Cyanobacteria)
Projected from a reference pathway through KEGG orthologs, so not all of it need apply to this organism.

[Reaction sequence 1]
(1) D-Fructose 6-phosphate <=> D-Mannose 6-phosphate. D-Mannose 6-phosphate <=> D-Fructose 6-phosphate (R00772, EC 5.3.1.8). Catalysed by mannose-6-phosphate isomerase: manA1 (ETSB_0652), manA2 (ETSB_1183).
(2) D-Mannose 6-phosphate <=> D-Mannose 1-phosphate (R01818, EC 5.4.2.8). Catalysed by mannose-1-phosphate guanylyltransferase / phosphomannomutase: ETSB_1136.
(3) D-Mannose 1-phosphate => GDP-mannose. GTP + D-Mannose 1-phosphate <=> Diphosphate + GDP-mannose (R00885, EC 2.7.7.13). Catalysed by mannose-1-phosphate guanylyltransferase: ETSB_0659; mannose-1-phosphate guanylyltransferase: manC (ETSB_0800); mannose-1-phosphate guanylyltransferase / phosphomannomutase: ETSB_1136.

[Further reactions]
GDP-4-dehydro-6-deoxy-D-mannose => GDP-L-fucose. GDP-L-fucose + NADP+ <=> GDP-4-dehydro-6-deoxy-D-mannose + NADPH + H+ (R05692, EC 1.1.1.271). Catalysed by GDP-L-fucose synthase: ETSB_0823.
D-Fructose 1,6-bisphosphate => D-Fructose 6-phosphate. D-Fructose 1,6-bisphosphate + H2O <=> D-Fructose 6-phosphate + Orthophosphate (R00762, EC 3.1.3.11). Catalysed by fructose-1,6-bisphosphatase I: ETSB_1781.
D-Fructose 1,6-bisphosphate <=> D-Glyceraldehyde 3-phosphate. D-Fructose 1,6-bisphosphate <=> Glycerone phosphate + D-Glyceraldehyde 3-phosphate (R01068, EC 4.1.2.13). Catalysed by fructose-bisphosphate aldolase, class II: ETSB_1812.
D-Glyceraldehyde 3-phosphate <=> Glycerone phosphate (R01015, EC 5.3.1.1). Catalysed by triosephosphate isomerase (TIM): tpiA (ETSB_1524).
D-Fructose 1-phosphate <=> Glycerone phosphate + D-Glyceraldehyde (R02568, EC 4.1.2.13). Catalysed by fructose-bisphosphate aldolase, class II: ETSB_1812.

The pathway described above: Fructose and mannose metabolism - Cyanobacterium endosymbiont of Epithemia turgida
KEGG pathway ceo00051
Class: Metabolism > Carbohydrate metabolism

[Modules complete in this genome]
GDP-Man biosynthesis, Fru-6P => GDP-Man (M01000)
